One subsystem of Shewanella_SEED_model (YongNie-PKU/GSMM-models), a genome-scale metabolic model of an organism or community that the file does not name: 10 reactions and 2 genes.
The model file names no subsystems; reactions are grouped by the subsystem or pathway that their identifiers have in BiGG, VMH, KEGG or MetaCyc, so a group may be only a fragment of its pathway.

1. rxn11726, EC 3.1.2.-
   H2O + (7Z,10Z,13Z,16Z)-Docosatetraenoyl-CoA <-> CoA + 2 H+ + Adrenic acid  (cytosol_0)
   Genes: AAN55102.1 or AAN53076.1

2. rxn11723, EC 3.1.2.-
   H2O + Nervonoyl-CoA <-> CoA + 2 H+ + Nervonic acid  (cytosol_0)
   Genes: AAN55102.1 or AAN53076.1

3. rxn11724, EC 3.1.2.-
   H2O + (7Z,10Z,13Z,16Z,19Z)-Docosapentaenoyl-CoA <-> CoA + 2 H+ + Docosapentaenoic acid  (cytosol_0)
   Genes: AAN55102.1 or AAN53076.1

4. rxn11721, EC 3.1.2.-
   H2O + Icosenoyl-CoA <-> CoA + 2 H+ + Icosenoic acid  (cytosol_0)
   Genes: AAN53076.1 or AAN55102.1

5. rxn11719, EC 3.1.2.-
   H2O + Behenoyl-CoA <-> CoA + H+ + Docosanoate  (cytosol_0)
   Genes: AAN53076.1 or AAN55102.1

6. rxn11722, EC 3.1.2.-
   H2O + Docosenoyl-CoA <-> CoA + 2 H+ + Erucic acid  (cytosol_0)
   Genes: AAN53076.1 or AAN55102.1

7. rxn11801, EC 3.1.2.-
   H2O + (13Z,16Z)-Docosadi-13,16-enoyl-CoA <-> CoA + 2 H+ + 13,16-Docosadienoic acid  (cytosol_0)
   Genes: AAN53076.1 or AAN55102.1

8. rxn11727, EC 3.1.2.-
   H2O + (11Z,14Z,17Z)-Icosatrienoyl-CoA <-> CoA + 2 H+ + ETA  (cytosol_0)
   Genes: AAN53076.1 or AAN55102.1

9. rxn11720, EC 3.1.2.-
   H2O + Lignoceroyl-CoA <-> CoA + 2 H+ + tetracosanoate  (cytosol_0)
   Genes: AAN53076.1 or AAN55102.1

10. rxn11725, EC 3.1.2.-
   H2O + (11Z,14Z)-Icosadienoyl-CoA <-> CoA + 2 H+ + Icosadienoic acid  (cytosol_0)
   Genes: AAN55102.1 or AAN53076.1

Subsystem: Biosynthesis of unsaturated fatty acids